Cardiolipin Biosynthesis CL(18:1(9Z)/22:5(4Z,7Z,10Z,13Z,16Z)/20:2(11Z,14Z)/22:6(4Z,7Z,10Z,13Z,16Z,19Z)) (SMP0293461, PW299087)

Organism: Mus musculus
Category: Metabolite Pathway / Metabolic
Propagated by homology from PW217708

Description
Cardiolipin (CL) is an important component of the inner mitochondrial membrane where it constitutes about 20% of the total lipid composition. It is essential for the optimal function of numerous enzymes that are involved in mitochondrial energy metabolism (Wikipedia). Cardiolipin biosynthesis occurs mainly in the mitochondria, but there also exists an alternative synthesis route for CDP-diacylglycerol that takes place in the endoplasmic reticulum. This second route may supplement this pathway. All membrane-localized enzymes are coloured dark green in the image. First, dihydroxyacetone phosphate (or glycerone phosphate) from glycolysis is used by the cytosolic enzyme glycerol-3-phosphate dehydrogenase [NAD(+)] to synthesize sn-glycerol 3-phosphate. Second, the mitochondrial outer membrane enzyme glycerol-3-phosphate acyltransferase esterifies an acyl-group to the sn-1 position of sn-glycerol 3-phosphate to form 1-acyl-sn-glycerol 3-phosphate (lysophosphatidic acid or LPA). Third, the enzyme 1-acyl-sn-glycerol-3-phosphate acyltransferase converts LPA into phosphatidic acid (PA or 1,2-diacyl-sn-glycerol 3-phosphate) by esterifying an acyl-group to the sn-2 position of the glycerol backbone. PA is then transferred to the inner mitochondrial membrane to continue cardiolipin synthesis. Fourth, magnesium-dependent phosphatidate cytidylyltransferase catalyzes the conversion of PA into CDP-diacylglycerol. Fifth, CDP-diacylglycerol--glycerol-3-phosphate 3-phosphatidyltransferase synthesizes phosphatidylglycerophosphate (PGP). Sixth, phosphatidylglycerophosphatase and protein-tyrosine phosphatase dephosphorylates PGP to form phosphatidylglycerol (PG). Last, cardiolipin synthase catalyzes the synthesis of cardiolipin by transferring a phosphatidyl group from a second CDP-diacylglycerol to PG. It requires a divalent metal cation cofactor.

Reactions among these elements
1. Dihydroxyacetone phosphate + NADH => Glycerol 3-phosphate + NAD; enzyme: Glycerol-3-phosphate dehydrogenase [NAD(+)], cytoplasmic (Gpd1)
2. Oleoyl-CoA + Glycerol 3-phosphate => Coenzyme A + LysoPA(18:1(9Z)/0:0); enzyme: Glycerol-3-phosphate acyltransferase (Gpam), glycerol-3-phosphate acyltransferase
3. LysoPA(18:1(9Z)/0:0) + Osbondoyl-CoA => PA(18:1(9Z)/22:5(4Z,7Z,10Z,13Z,16Z)) + Coenzyme A; enzyme: 1-Acyl-sn-glycerol-3-phosphate acyltransferase epsilon (Agpat5)
4. Cytidine triphosphate + PA(18:1(9Z)/22:5(4Z,7Z,10Z,13Z,16Z)) => Pyrophosphate + CDP-DG(18:1(9Z)/22:5(4Z,7Z,10Z,13Z,16Z)); enzyme: Phosphatidate cytidylyltransferase 2 (Cds2)
5. CDP-DG(18:1(9Z)/22:5(4Z,7Z,10Z,13Z,16Z)) + Glycerol 3-phosphate => PGP(18:1(9Z)/22:5(4Z,7Z,10Z,13Z,16Z)) + Cytidine monophosphate; enzyme: CDP-diacylglycerol--glycerol-3-phosphate 3-phosphatidyltransferase, mitochondrial (Pgs1)

Proteins
Glycerol-3-phosphate dehydrogenase [NAD(+)], cytoplasmic (Gpd1, P13707); Glycerol-3-phosphate dehydrogenase [NAD(+)], cytoplasmic (Gpd1, Q5DTS5); 1-Acyl-sn-glycerol-3-phosphate acyltransferase epsilon (Agpat5, Q9D1E8); 1-acyl-sn-glycerol-3-phosphate acyltransferase epsilon (Agpat5, Q8CGN6); Phosphatidate cytidylyltransferase 2 (Cds2, Q99L43); Phosphatidate cytidylyltransferase 2 (Cds2, Q6NSU1); CDP-diacylglycerol--glycerol-3-phosphate 3-phosphatidyltransferase, mitochondrial (Pgs1, Q8BHF7); CDP-diacylglycerol--glycerol-3-phosphate 3-phosphatidyltransferase, mitochondrial (Pgs1, Q8R4R7); Phosphatidylglycerophosphatase and protein-tyrosine phosphatase 1 (Ptpmt1, Q66GT5); Phosphatidylglycerophosphatase and protein-tyrosine phosphatase 1 (Ptpmt1, Q9D622); Glycerol-3-phosphate acyltransferase; Cardiolipin synthase

Genes in the diagram
Gpam, Crls1

Metabolites
CDP-DG(18:1(9Z)/22:5(4Z,7Z,10Z,13Z,16Z)); Coenzyme A; Cytidine monophosphate; Cytidine triphosphate; Dihydroxyacetone phosphate; Glycerol 3-phosphate; Hydrogen Ion; LysoPA(18:1(9Z)/0:0); NAD; NADH; Oleoyl-CoA; Osbondoyl-CoA; PA(18:1(9Z)/22:5(4Z,7Z,10Z,13Z,16Z)); PG(16:0/16:0); PGP(18:1(9Z)/22:5(4Z,7Z,10Z,13Z,16Z)); Phosphate; Pyrophosphate; Water

References
PMID 3027100, PMID 3755721, PMID 3015943, PMID 1721057, PMID 16682971, PMID 16141072